Cardiolipin Biosynthesis CL(15:0/18:0/18:2(9Z,12Z)/20:0) (SMP0097970, PW098993)

Organism: Drosophila melanogaster
Category: Metabolite Pathway / Metabolic

Reactions
1. NADH + Dihydroxyacetone phosphate + Hydrogen Ion => NAD + Glycerol 3-phosphate; enzyme: Glycerol-3-phosphate dehydrogenase [NAD(+)], cytoplasmic (Gpdh)
2. Pentadecanoyl-CoA + Glycerol 3-phosphate => Coenzyme A + LPA(15:0/0:0); enzyme: BcDNA.GH07066 (mino)
3. Stearoyl-CoA + LPA(15:0/0:0) => PA(15:0/18:0) + Coenzyme A; enzyme: 1-acyl-sn-glycerol-3-phosphate acyltransferase (Agpat1)
4. Transport: PA(15:0/18:0) [Mitochondrial Outer Membrane] => PA(15:0/18:0) [Mitochondrial Inner Membrane]
5. PA(15:0/18:0) + Cytidine triphosphate => CDP-DG(15:0/18:0) + Pyrophosphate; enzyme: Phosphatidate cytidylyltransferase (CdsA-RA); EC 2.7.7.41
6. CDP-DG(15:0/18:0) + Glycerol 3-phosphate => Cytidine monophosphate + PGP(15:0/18:0); enzyme: CDP-diacylglycerol--glycerol-3-phosphate 3-phosphatidyltransferase (PL D); EC 2.7.8.5
7. Water + PGP(15:0/18:0) => PG(15:0/18:0) + Phosphate; enzyme: Phosphatidylglycerophosphatase and protein-tyrosine phosphatase 1 (PTPMT1)
8. PG(15:0/18:0) + CDP-DG(18:2(9Z,12Z)/20:0) => Cytidine monophosphate + CL(15:0/18:0/18:2(9Z,12Z)/20:0); enzyme: Probable cardiolipin synthase (CMP-forming) (CLS)

Linked pathways
Glycolysis via Dihydroxyacetone phosphate

Proteins
Phosphatidate cytidylyltransferase (CdsA-RA, B6IDT4); BcDNA.GH07066 (mino, Q9Y137); 1-acyl-sn-glycerol-3-phosphate acyltransferase (Agpat1, Q9VYJ4); Glycerol-3-phosphate dehydrogenase [NAD(+)], cytoplasmic (Gpdh, Q9VML0); CDP-diacylglycerol--glycerol-3-phosphate 3-phosphatidyltransferase (PL D, Q9VE36); Phosphatidylglycerophosphatase and protein-tyrosine phosphatase 1 (PTPMT1, Q9VCI6); Probable cardiolipin synthase (CMP-forming) (CLS, Q9VBN4)

Metabolites
CDP-DG(15:0/18:0); CDP-DG(18:2(9Z,12Z)/20:0); CL(15:0/18:0/18:2(9Z,12Z)/20:0); Coenzyme A; Cytidine monophosphate; Cytidine triphosphate; Dihydroxyacetone phosphate; Glycerol 3-phosphate; Hydrogen Ion; LPA(15:0/0:0); NAD; NADH; PA(15:0/18:0); PG(15:0/18:0); PGP(15:0/18:0); Pentadecanoyl-CoA; Phosphate; Pyrophosphate; Stearoyl-CoA; Water

Summary
Cardiolipin (CL) is an important component of the inner mitochondrial membrane where it constitutes about 20% of the total lipid composition. It is essential for the optimal function of numerous enzymes that are involved in mitochondrial energy metabolism (Wikipedia). Cardiolipin biosynthesis occurs mainly in the mitochondria, but there also exists an alternative synthesis route for CDP-diacylglycerol that takes place in the endoplasmic reticulum. This second route may supplement this pathway. All membrane-localized enzymes are coloured dark green in the image. First, dihydroxyacetone phosphate (or glycerone phosphate) from glycolysis is used by the cytosolic enzyme glycerol-3-phosphate dehydrogenase [NAD(+)] to synthesize sn-glycerol 3-phosphate. Second, the mitochondrial outer membrane enzyme glycerol-3-phosphate acyltransferase esterifies an acyl-group to the sn-1 position of sn-glycerol 3-phosphate to form 1-acyl-sn-glycerol 3-phosphate (lysophosphatidic acid or LPA). Third, the enzyme 1-acyl-sn-glycerol-3-phosphate acyltransferase converts LPA into phosphatidic acid (PA or 1,2-diacyl-sn-glycerol 3-phosphate) by esterifying an acyl-group to the sn-2 position of the glycerol backbone. PA is then transferred to the inner mitochondrial membrane to continue cardiolipin synthesis. Fourth, magnesium-dependent phosphatidate cytidylyltransferase catalyzes the conversion of PA into CDP-diacylglycerol. Fifth, CDP-diacylglycerol--glycerol-3-phosphate 3-phosphatidyltransferase synthesizes phosphatidylglycerophosphate (PGP). Sixth, phosphatidylglycerophosphatase and protein-tyrosine phosphatase dephosphorylates PGP to form phosphatidylglycerol (PG). Last, cardiolipin synthase catalyzes the synthesis of cardiolipin by transferring a phosphatidyl group from a second CDP-diacylglycerol to PG. It requires a divalent metal cation cofactor.

References
PMID 21676256, PMID 22409430, PMID 21985965, PMID 10731132, PMID 12537568, PMID 12537572